Glycine and Serine Metabolism in an organism or community that the file does not name
Subsystem of lane121s003980_megahit (franciscozorrilla/soil_auxo), a genome-scale metabolic model of an organism or community that the file does not name. It holds 10 reactions and 12 genes.
The model file names no subsystems; reactions are grouped by the subsystem or pathway that their identifiers have in BiGG, VMH, KEGG or MetaCyc, so a group may be only a fragment of its pathway.

1. D-serine dehydrogenase
   NADP+ + D-Serine <=> 2-Aminomalonate semialdehyde + H+ + NADPH  (cytosol)
   Genes: k141_109_flag_0_multi_231_9899_len_274017_170

2. L-serine dehydrogenase, EC 1.1.1.276
   NADP+ + L-Serine <=> 2-Aminomalonate semialdehyde + H+ + NADPH  (cytosol)
   Genes: k141_109_flag_0_multi_231_9899_len_274017_170 or k141_137_flag_0_multi_243_9786_len_578528_487

3. Glycine hydroxymethyltransferase, reversible, EC 2.1.2.1
   L-Serine + 5,6,7,8-Tetrahydrofolate <=> Glycine + H2O + 5,10-Methylenetetrahydrofolate  (cytosol)
   Genes: k141_16_flag_0_multi_265_9762_len_279124_179

4. Glycine C-acetyltransferase, EC 2.3.1.29, 2.3.1.37
   Acetyl-CoA + Glycine <=> L-2-Amino-3-oxobutanoate + CoA  (cytosol)
   Genes: k141_100_flag_0_multi_169_7114_len_14195_3

5. Glycerate kinase, EC 2.7.1.165, 2.7.1.31
   ATP + (R)-Glycerate => D-Glycerate 2-phosphate + ADP + H+  (cytosol)
   Genes: k141_130_flag_0_multi_277_8506_len_44634_1

6. Phosphoglycerate dehydrogenase, EC 1.1.1.95
   3-Phospho-D-glycerate + NAD+ => 3-Phosphohydroxypyruvate + H+ + NADH  (cytosol)
   Genes: k141_51_flag_0_multi_212_9211_len_110879_95

7. Phosphoserine transaminase, EC 2.6.1.52
   3-Phosphohydroxypyruvate + L-Glutamate => 2-Oxoglutarate + O-Phospho-L-serine  (cytosol)
   Genes: k141_136_flag_0_multi_240_8043_len_138752_136 or k141_51_flag_0_multi_212_9211_len_110879_94

8. Sarcosine oxidase, EC 1.5.3.1
   H2O + O2 + Sarcosine => Formaldehyde + Glycine + Hydrogen peroxide  (cytosol)
   Genes: k141_153_flag_0_multi_238_0651_len_249358_10

9. D-serine deaminase, EC 4.3.1.18
   D-Serine => Ammonium + Pyruvate  (cytosol)
   Genes: k141_114_flag_0_multi_233_9723_len_202170_8

10. L-serine deaminase, EC 4.3.1.15, 4.3.1.17, 4.3.1.19
   L-Serine => Ammonium + Pyruvate  (cytosol)
   Genes: k141_137_flag_0_multi_243_9786_len_578528_490 and k141_137_flag_0_multi_243_9786_len_578528_491

Genes: k141_109_flag_0_multi_231_9899_len_274017_170, k141_16_flag_0_multi_265_9762_len_279124_179, k141_100_flag_0_multi_169_7114_len_14195_3, k141_130_flag_0_multi_277_8506_len_44634_1, k141_137_flag_0_multi_243_9786_len_578528_487, k141_51_flag_0_multi_212_9211_len_110879_95, k141_136_flag_0_multi_240_8043_len_138752_136, k141_51_flag_0_multi_212_9211_len_110879_94, k141_153_flag_0_multi_238_0651_len_249358_10, k141_114_flag_0_multi_233_9723_len_202170_8, k141_137_flag_0_multi_243_9786_len_578528_490, k141_137_flag_0_multi_243_9786_len_578528_491